BiGGr 562_25386: Transport, Inner Membrane (part 1 of 2)
Organism: Escherichia coli (genome 562.25386)
301 reactions and 277 genes.
The model file names no subsystems; reactions are grouped by the subsystem or pathway that their identifiers have in BiGG, VMH, KEGG or MetaCyc, so a group may be only a fragment of its pathway.

1. sucrose transport via PEP:Pyr  (periplasm) (SUCptspp)
   phosphonatoenolpyruvate [cytosol] + sucrose [periplasm] => pyruvate [cytosol] + sucrose 6(F)-phosphate(2-) [cytosol]
   Genes: DIDIGFBI_04009 and DIDIGFBI_04007 and DIDIGFBI_04008 and DIDIGFBI_04020

2. pyruvate reversible transport via proton symport (periplasm) (PYRt2rpp)
   hydron [periplasm] + pyruvate [periplasm] <=> hydron [cytosol] + pyruvate [cytosol]

3. 2-oxoglutarate reversible transport via symport (periplasm) (AKGt2rpp)
   2-oxoglutarate(2-) [periplasm] + hydron [periplasm] <=> 2-oxoglutarate(2-) [cytosol] + hydron [cytosol]
   Genes: DIDIGFBI_04246

4. L-tryptophan reversible transport via proton symport (periplasm) (TRPt2rpp)
   hydron [periplasm] + L-tryptophan zwitterion [periplasm] <=> hydron [cytosol] + L-tryptophan zwitterion [cytosol]
   Genes: DIDIGFBI_00157 or DIDIGFBI_00784 or DIDIGFBI_01664

5. L-tyrosine reversible transport via proton symport (periplasm) (TYRt2rpp)
   hydron [periplasm] + L-tyrosine [periplasm] <=> hydron [cytosol] + L-tyrosine [cytosol]
   Genes: DIDIGFBI_03506 or DIDIGFBI_01664

6. acetoacetate transport via proton symport  (periplasm) (ACACt2pp)
   acetoacetate [periplasm] + hydron [periplasm] <=> acetoacetate [cytosol] + hydron [cytosol]
   Genes: DIDIGFBI_03836

7. L-arabinose transport via proton symport (periplasm) (ARBt2rpp)
   aldehydo-L-arabinose [periplasm] + hydron [periplasm] <=> aldehydo-L-arabinose [cytosol] + hydron [cytosol]
   Genes: DIDIGFBI_04664

8. L-arabinose transport via proton antiport (periplasm) (ARBt3ipp)
   aldehydo-L-arabinose [cytosol] + hydron [periplasm] => aldehydo-L-arabinose [periplasm] + hydron [cytosol]
   Genes: DIDIGFBI_03093

9. L-arabinose transport via ABC system (periplasm) (ARBabcpp), EC 3.6.3.17
   aldehydo-L-arabinose [periplasm] + ATP(4-) [cytosol] + water [cytosol] => ADP(3-) [cytosol] + aldehydo-L-arabinose [cytosol] + hydron [cytosol] + hydrogenphosphate [cytosol]
   Genes: DIDIGFBI_03498 and DIDIGFBI_03500 and DIDIGFBI_03499

10. adenine transport via proton symport (reversible) (periplasm) (ADEt2rpp)
   adenine [periplasm] + hydron [periplasm] <=> adenine [cytosol] + hydron [cytosol]
   Genes: DIDIGFBI_00681 or DIDIGFBI_00789 or DIDIGFBI_00741

11. allantoin transport in via proton symport (periplasm) (ALLTNt2rpp)
   1-(5-hydroxy-2-oxo-2,3-dihydroimidazol-4-yl)urea [periplasm] + hydron [periplasm] <=> 1-(5-hydroxy-2-oxo-2,3-dihydroimidazol-4-yl)urea [cytosol] + hydron [cytosol]
   Genes: DIDIGFBI_02039

12. L-asparagine reversible transport via proton symport (periplasm) (ASNt2rpp)
   L-asparagine [periplasm] + hydron [periplasm] <=> L-asparagine [cytosol] + hydron [cytosol]
   Genes: DIDIGFBI_03009

13. L-fucose transport via proton symport (periplasm) (FUCtpp)
   alpha-L-fucose [periplasm] + hydron [periplasm] <=> alpha-L-fucose [cytosol] + hydron [cytosol]
   Genes: DIDIGFBI_04623

14. D-galactarte transport via proton symport, reversible (periplasm) (GALCTt2rpp)
   galactarate(2-) [periplasm] + hydron [periplasm] <=> galactarate(2-) [cytosol] + hydron [cytosol]
   Genes: DIDIGFBI_04611 or DIDIGFBI_00121

15. acetate reversible transport via proton symport (periplasm) (ACt2rpp)
   acetate [periplasm] + hydron [periplasm] <=> acetate [cytosol] + hydron [cytosol]
   Genes: DIDIGFBI_01566

16. 2-dehydro-3-deoxy-D-gluconate transport via proton symport, reversible (periplasm) (DDGLCNt2rpp)
   2-dehydro-3-deoxy-D-gluconate [periplasm] + hydron [periplasm] <=> 2-dehydro-3-deoxy-D-gluconate [cytosol] + hydron [cytosol]
   Genes: DIDIGFBI_00987

17. Butyrate transport via proton symport, reversible (periplasm) (BUTt2rpp)
   butyrate [periplasm] + hydron [periplasm] <=> butyrate [cytosol] + hydron [cytosol]
   Genes: DIDIGFBI_03836

18. L-carnitine outward transport (H+ antiport) (CRNt2rpp)
   (R)-carnitine [periplasm] + hydron [periplasm] <=> (R)-carnitine [cytosol] + hydron [cytosol]
   Genes: DIDIGFBI_01209

19. D-carnitine outward transport (H+ antiport) (CRNDt2rpp)
   (S)-carnitine [periplasm] + hydron [periplasm] <=> (S)-carnitine [cytosol] + hydron [cytosol]
   Genes: DIDIGFBI_01209

20. L-carnitine/D-carnitine antiporter (periplasm) (CRNt8pp)
   (S)-carnitine [cytosol] + (R)-carnitine [periplasm] => (S)-carnitine [periplasm] + (R)-carnitine [cytosol]
   Genes: DIDIGFBI_01597

21. D-carnitine transport via ABC system (periplasm) (CRNDabcpp)
   ATP(4-) [cytosol] + (S)-carnitine [periplasm] + water [cytosol] => ADP(3-) [cytosol] + (S)-carnitine [cytosol] + hydron [cytosol] + hydrogenphosphate [cytosol]
   Genes: DIDIGFBI_04496 and DIDIGFBI_04494 and DIDIGFBI_04495

22. cronobetaine outward transport (H+ antiport) (CTBTt2rpp)
   (E)-4-(trimethylammonio)but-2-enoate [periplasm] + hydron [periplasm] <=> (E)-4-(trimethylammonio)but-2-enoate [cytosol] + hydron [cytosol]
   Genes: DIDIGFBI_01209

23. phenylacetaldehyde reversible transport via proton symport (periplasm) (PACALDt2rpp)
   hydron [periplasm] + phenylacetaldehyde [periplasm] <=> hydron [cytosol] + phenylacetaldehyde [cytosol]

24. L-lactate reversible transport via proton symport (periplasm) (L_LACt2rpp)
   hydron [periplasm] + (S)-lactate [periplasm] <=> hydron [cytosol] + (S)-lactate [cytosol]
   Genes: DIDIGFBI_00602 or DIDIGFBI_04954

25. L-idonate transport via proton symport, reversible (periplasm) (IDONt2rpp), EC 3.6.3
   hydron [periplasm] + L-idonate [periplasm] <=> hydron [cytosol] + L-idonate [cytosol]
   Genes: DIDIGFBI_01368

26. Indole transport via proton symport, irreversible (periplasm) (INDOLEt2pp)
   hydron [cytosol] + 3H-indole [cytosol] => hydron [periplasm] + 3H-indole [periplasm]
   Genes: DIDIGFBI_00254 and DIDIGFBI_00253 and DIDIGFBI_00020

27. succinate transport via proton symport (2 H) (periplasm) (SUCCt2_2pp)
   2 hydron [periplasm] + succinate(2-) [periplasm] => 2 hydron [cytosol] + succinate(2-) [cytosol]
   Genes: DIDIGFBI_00515 or DIDIGFBI_01566

28. L-proline reversible transport via proton symport (periplasm) (PROt2rpp)
   hydron [periplasm] + L-proline [periplasm] <=> hydron [cytosol] + L-proline [cytosol]
   Genes: DIDIGFBI_01209 or DIDIGFBI_01938

29. D-fructuronate transport via proton symport, reversible (periplasm) (FRUURt2rpp)
   D-fructofuranuronate [periplasm] + hydron [periplasm] <=> D-fructofuranuronate [cytosol] + hydron [cytosol]
   Genes: DIDIGFBI_01458

30. D-glycerate transport via proton symport, reversible (periplasm) (GLYCAt2rpp)
   D-glycerate [periplasm] + hydron [periplasm] <=> D-glycerate [cytosol] + hydron [cytosol]
   Genes: DIDIGFBI_00121 or DIDIGFBI_04611

31. L-glutamate transport via proton symport, reversible (periplasm) (GLUt2rpp)
   L-glutamate(1-) [periplasm] + hydron [periplasm] <=> L-glutamate(1-) [cytosol] + hydron [cytosol]
   Genes: DIDIGFBI_01173

32. 4-aminobutyrate/glutamate antiport (periplasm) (GLUABUTt7pp)
   gamma-aminobutyric acid [cytosol] + L-glutamate(1-) [periplasm] <=> gamma-aminobutyric acid [periplasm] + L-glutamate(1-) [cytosol]
   Genes: DIDIGFBI_03055

33. 4-aminobutyrate transport in via proton symport (periplasm) (ABUTt2pp)
   gamma-aminobutyric acid [periplasm] + hydron [periplasm] => gamma-aminobutyric acid [cytosol] + hydron [cytosol]
   Genes: DIDIGFBI_04480

34. 3-hydroxycinnamic acid transport via proton symport, reversible (periplasm) (HCINNMt2rpp)
   trans-3-coumarate [periplasm] + hydron [periplasm] <=> trans-3-coumarate [cytosol] + hydron [cytosol]
   Genes: DIDIGFBI_01897

35. L-histidine reversible transport via proton symport (periplasm) (HISt2rpp)
   hydron [periplasm] + L-histidine zwitterion [periplasm] <=> hydron [cytosol] + L-histidine zwitterion [cytosol]
   Genes: DIDIGFBI_01664

36. D-galacturonate transport via proton symport, reversible (periplasm) (GALURt2rpp)
   aldehydo-D-galacturonate [periplasm] + hydron [periplasm] <=> aldehydo-D-galacturonate [cytosol] + hydron [cytosol]
   Genes: DIDIGFBI_00087

37. D-gluconate transport via proton symport, reversible (periplasm) (GLCNt2rpp)
   D-gluconate [periplasm] + hydron [periplasm] <=> D-gluconate [cytosol] + hydron [cytosol]
   Genes: DIDIGFBI_01458 or DIDIGFBI_00427 or DIDIGFBI_00405 or DIDIGFBI_01368

38. D-glucarate transport via proton symport, reversible (periplasm) (GLCRt2rpp)
   D-glucarate(2-) [periplasm] + hydron [periplasm] <=> D-glucarate(2-) [cytosol] + hydron [cytosol]
   Genes: DIDIGFBI_00121 or DIDIGFBI_04611

39. 3-phenylpropionate transport via proton symport, reversible (periplasm) (PPPNt2rpp)
   hydron [periplasm] + 3-phenylpropionate [periplasm] <=> hydron [cytosol] + 3-phenylpropionate [cytosol]
   Genes: DIDIGFBI_04195

40. D-glucuronate transport via proton symport, reversible (periplasm) (GLCURt2rpp)
   D-glucopyranuronate [periplasm] + hydron [periplasm] <=> D-glucopyranuronate [cytosol] + hydron [cytosol]
   Genes: DIDIGFBI_00987 or DIDIGFBI_00087

41. glycolate transport via proton symport, reversible (periplasm) (GLYCLTt2rpp)
   glycolate [periplasm] + hydron [periplasm] <=> glycolate [cytosol] + hydron [cytosol]
   Genes: DIDIGFBI_00602 or DIDIGFBI_04954

42. 3-(3-hydroxyphenyl)propionate transport via proton symport, reversible (periplasm) (HPPPNt2rpp)
   3-(3-hydroxyphenyl)propanoate [periplasm] + hydron [periplasm] <=> 3-(3-hydroxyphenyl)propanoate [cytosol] + hydron [cytosol]
   Genes: DIDIGFBI_01897

43. hexanoate transport via proton symport, reversible (periplasm) (HEXt2rpp)
   hydron [periplasm] + hexanoate [periplasm] <=> hydron [cytosol] + hexanoate [cytosol]
   Genes: DIDIGFBI_03836

44. D-lactate transport via proton symport (periplasm) (D_LACt2pp)
   hydron [periplasm] + (R)-lactate [periplasm] <=> hydron [cytosol] + (R)-lactate [cytosol]
   Genes: DIDIGFBI_00602 or DIDIGFBI_04954

45. L-phenylalanine reversible transport via proton symport (periplasm) (PHEt2rpp)
   hydron [periplasm] + L-phenylalanine zwitterion [periplasm] <=> hydron [cytosol] + L-phenylalanine zwitterion [cytosol]
   Genes: DIDIGFBI_02084 or DIDIGFBI_01664

46. 5-Dehydro-D-gluconate transport via proton symport, reversible (periplasm) (5DGLCNt2rpp)
   5-dehydro-D-gluconate [periplasm] + hydron [periplasm] <=> 5-dehydro-D-gluconate [cytosol] + hydron [cytosol]
   Genes: DIDIGFBI_01368

47. 5-Methylthio-D-ribose transport via proton symport (periplasm) (5MTRtpp)
   S-methyl-5-thio-D-ribofuranose [cytosol] + hydron [cytosol] => S-methyl-5-thio-D-ribofuranose [periplasm] + hydron [periplasm]

48. thymidine transport in via proton symport (periplasm) (THMDt2pp)
   hydron [periplasm] + thymidine [periplasm] => hydron [cytosol] + thymidine [cytosol]
   Genes: DIDIGFBI_04868 or DIDIGFBI_03988

49. 3-hydroxypropionate transport via proton symport (periplasm) (3HPPtpp)
   3-hydroxypropionate [cytosol] + hydron [cytosol] => 3-hydroxypropionate [periplasm] + hydron [periplasm]

50. D-xylose transport in via proton symport (periplasm) (XYLt2pp)
   hydron [periplasm] + D-xylopyranose [periplasm] => hydron [cytosol] + D-xylopyranose [cytosol]
   Genes: DIDIGFBI_01125

51. p-aminobenzoyl glutamate:H+ symporter (4ABZGLUtr)
   N-(4-aminobenzoyl)-L-glutamate [periplasm] + hydron [periplasm] <=> N-(4-aminobenzoyl)-L-glutamate [cytosol] + hydron [cytosol]
   Genes: DIDIGFBI_02845

52. Xanthosine transport via proton symport (periplasm) (XTSNt2rpp)
   hydron [periplasm] + xanthosine [periplasm] <=> hydron [cytosol] + xanthosine [cytosol]
   Genes: GAP

53. L-xylulose transport in via proton symport (periplasm) (XYLUt2pp)
   hydron [periplasm] + L-xylulose [periplasm] => hydron [cytosol] + L-xylulose [cytosol]
   Genes: DIDIGFBI_00571 and DIDIGFBI_00572 and DIDIGFBI_00573

54. N-acetylneuraminate proton symport (periplasm) (ACNAMt2pp)
   N-acetyl-beta-neuraminate [periplasm] + hydron [periplasm] => N-acetyl-beta-neuraminate [cytosol] + hydron [cytosol]
   Genes: DIDIGFBI_00214

55. adenosine transport in via proton symport (periplasm) (ADNt2pp)
   adenosine [periplasm] + hydron [periplasm] => adenosine [cytosol] + hydron [cytosol]
   Genes: DIDIGFBI_04868 or DIDIGFBI_03988

56. L-aspartate transport in via proton symport (periplasm) (ASPt2pp)
   L-aspartate(1-) [periplasm] + hydron [periplasm] => L-aspartate(1-) [cytosol] + hydron [cytosol]
   Genes: DIDIGFBI_01173

57. succinate:aspartate antiporter (periplasm) (SUCASPtpp)
   L-aspartate(1-) [periplasm] + succinate(2-) [cytosol] <=> L-aspartate(1-) [cytosol] + succinate(2-) [periplasm]
   Genes: DIDIGFBI_01238 or DIDIGFBI_01222 or DIDIGFBI_02131

58. L-aspartate uptake via facillitated diffusion (ASPtpp)
   L-aspartate(1-) [periplasm] <=> L-aspartate(1-) [cytosol]
   Genes: DIDIGFBI_02712

59. succinate:fumarate antiporter (periplasm) (SUCFUMtpp)
   fumarate(2-) [periplasm] + succinate(2-) [cytosol] <=> fumarate(2-) [cytosol] + succinate(2-) [periplasm]
   Genes: DIDIGFBI_01222 or DIDIGFBI_02131 or DIDIGFBI_01238

60. fumarate transport via diffusion in (periplasm) (FUMt1pp)
   fumarate(2-) [periplasm] <=> fumarate(2-) [cytosol]
   Genes: DIDIGFBI_02712

61. Tartrate/succinate antiporter (periplasm) (TARTRt7pp)
   succinate(2-) [cytosol] + L-tartrate(2-) [periplasm] <=> succinate(2-) [periplasm] + L-tartrate(2-) [cytosol]
   Genes: DIDIGFBI_00047

62. Succintate transport via proton symport (3 H) (periplasm) (SUCCt2_3pp)
   3 hydron [periplasm] + succinate(2-) [periplasm] => 3 hydron [cytosol] + succinate(2-) [cytosol]
   Genes: DIDIGFBI_01222 or DIDIGFBI_01238

63. Citrate transport via succinate antiport (periplasm) (CITt7pp)
   citrate(3-) [periplasm] + succinate(2-) [cytosol] => citrate(3-) [cytosol] + succinate(2-) [periplasm]
   Genes: DIDIGFBI_02122

64. citrate transport out via proton antiport (periplasm) (CITt3pp)
   citrate(3-) [cytosol] + hydron [periplasm] => citrate(3-) [periplasm] + hydron [cytosol]

65. succinate:malate antiporter (periplasm) (SUCMALtpp)
   (S)-malate(2-) [periplasm] + succinate(2-) [cytosol] <=> (S)-malate(2-) [cytosol] + succinate(2-) [periplasm]
   Genes: DIDIGFBI_01238 or DIDIGFBI_01222 or DIDIGFBI_02131

66. L-malate transport out via proton antiport (periplasm) (MALt3pp)
   hydron [periplasm] + (S)-malate(2-) [cytosol] => hydron [cytosol] + (S)-malate(2-) [periplasm]

67. Malate transport via proton symport (2 H) (periplasm) (MALt2_2pp)
   2 hydron [periplasm] + (S)-malate(2-) [periplasm] => 2 hydron [cytosol] + (S)-malate(2-) [cytosol]
   Genes: DIDIGFBI_00515

68. Malate transport via proton symport (3 H) (periplasm) (MALt2_3pp)
   3 hydron [periplasm] + (S)-malate(2-) [periplasm] => 3 hydron [cytosol] + (S)-malate(2-) [cytosol]
   Genes: DIDIGFBI_01222 or DIDIGFBI_01238

69. succinate:D-tartrate antiporter (periplasm) (SUCTARTtpp)
   succinate(2-) [cytosol] + D-tartrate(2-) [periplasm] <=> succinate(2-) [periplasm] + D-tartrate(2-) [cytosol]
   Genes: DIDIGFBI_01222

70. succinate transport via diffusion in (periplasm) (SUCCt1pp)
   succinate(2-) [periplasm] <=> succinate(2-) [cytosol]
   Genes: DIDIGFBI_02712

71. Aspartate transport via proton symport (2 H) (periplasm) (ASPt2_2pp)
   L-aspartate(1-) [periplasm] + 2 hydron [periplasm] => L-aspartate(1-) [cytosol] + 2 hydron [cytosol]
   Genes: DIDIGFBI_00515

72. L-asparate transport via proton symport (3 H) (periplasm) (ASPt2_3pp)
   L-aspartate(1-) [periplasm] + 3 hydron [periplasm] => L-aspartate(1-) [cytosol] + 3 hydron [cytosol]
   Genes: DIDIGFBI_01238 or DIDIGFBI_01222

73. deoxyguanosine transport in via proton symport (periplasm) (DGSNt2pp)
   2'-deoxyguanosine [periplasm] + hydron [periplasm] => 2'-deoxyguanosine [cytosol] + hydron [cytosol]
   Genes: DIDIGFBI_04868

74. deoxyinosine transport in via proton symport (periplasm) (DINSt2pp)
   2'-deoxyinosine [periplasm] + hydron [periplasm] => 2'-deoxyinosine [cytosol] + hydron [cytosol]
   Genes: DIDIGFBI_04868

75. deoxyuridine transport in via proton symport (periplasm) (DURIt2pp)
   2'-deoxyuridine [periplasm] + hydron [periplasm] => 2'-deoxyuridine [cytosol] + hydron [cytosol]
   Genes: DIDIGFBI_03988 or DIDIGFBI_04868

76. D-galactose transport in via proton symport (periplasm) (GALt2pp)
   alpha-D-galactose [periplasm] + hydron [periplasm] => alpha-D-galactose [cytosol] + hydron [cytosol]
   Genes: DIDIGFBI_04847

77. Fumarate transport via proton symport (2 H) (periplasm) (FUMt2_2pp)
   fumarate(2-) [periplasm] + 2 hydron [periplasm] => fumarate(2-) [cytosol] + 2 hydron [cytosol]
   Genes: DIDIGFBI_00515

78. Fumarate transport via proton symport (3 H) (periplasm) (FUMt2_3pp)
   fumarate(2-) [periplasm] + 3 hydron [periplasm] => fumarate(2-) [cytosol] + 3 hydron [cytosol]
   Genes: DIDIGFBI_01238 or DIDIGFBI_01222 or DIDIGFBI_02131

79. cytosine transport in via proton symport (periplasm) (CSNt2pp)
   cytosine [periplasm] + hydron [periplasm] => cytosine [cytosol] + hydron [cytosol]
   Genes: DIDIGFBI_01880

80. Cyanate transport via proton symport (periplasm) (CYNTt2pp)
   cyanate [periplasm] + hydron [periplasm] => cyanate [cytosol] + hydron [cytosol]
   Genes: DIDIGFBI_01885

81. cytidine transport in via proton symport (periplasm) (CYTDt2pp)
   cytidine [periplasm] + hydron [periplasm] => cytidine [cytosol] + hydron [cytosol]
   Genes: DIDIGFBI_03988 or DIDIGFBI_04868

82. deoxyadenosine transport in via proton symport (periplasm) (DADNt2pp)
   2'-deoxyadenosine [periplasm] + hydron [periplasm] => 2'-deoxyadenosine [cytosol] + hydron [cytosol]
   Genes: DIDIGFBI_03988 or DIDIGFBI_04868

83. deoxycytidine transport in via proton symport (periplasm) (DCYTt2pp)
   2'-deoxycytidine [periplasm] + hydron [periplasm] => 2'-deoxycytidine [cytosol] + hydron [cytosol]
   Genes: DIDIGFBI_03988 or DIDIGFBI_04868

84. Lysine/Cadaverine antiporter (periplasm) (CADVtpp)
   cadaverine(2+) [cytosol] + hydron [periplasm] + L-lysinium(1+) [periplasm] => cadaverine(2+) [periplasm] + hydron [cytosol] + L-lysinium(1+) [cytosol]
   Genes: DIDIGFBI_01232

85. L-lysine transport out via proton antiport (cytoplasm to periplasm) (LYSt3pp)
   hydron [periplasm] + L-lysinium(1+) [cytosol] => hydron [cytosol] + L-lysinium(1+) [periplasm]
   Genes: DIDIGFBI_04823 or DIDIGFBI_02375

86. L-lysine transport via ABC system (periplasm) (LYSabcpp), EC 3.6.3.21
   ATP(4-) [cytosol] + water [cytosol] + L-lysinium(1+) [periplasm] => ADP(3-) [cytosol] + hydron [cytosol] + L-lysinium(1+) [cytosol] + hydrogenphosphate [cytosol]
   Genes: DIDIGFBI_03917 and DIDIGFBI_03915 and DIDIGFBI_03919 and DIDIGFBI_03916

87. L-lysine transport in via proton symport (periplasm) (LYSt2pp)
   hydron [periplasm] + L-lysinium(1+) [periplasm] => hydron [cytosol] + L-lysinium(1+) [cytosol]
   Genes: DIDIGFBI_03769

88. enterochelin transport (secretion) (FEENTERtpp)
   enterobactin [cytosol] + hydron [periplasm] => enterobactin [periplasm] + hydron [cytosol]
   Genes: DIDIGFBI_02100

89. putrescine transport in via proton symport (PTRCt2pp)
   hydron [periplasm] + 1,4-butanediammonium [periplasm] => hydron [cytosol] + 1,4-butanediammonium [cytosol]
   Genes: DIDIGFBI_02193 or DIDIGFBI_02805 or DIDIGFBI_03630

90. putrescine/ornithine antiporter (periplasm) (PTRCORNt7pp)
   L-ornithinium(1+) [cytosol] + 1,4-butanediammonium [periplasm] <=> L-ornithinium(1+) [periplasm] + 1,4-butanediammonium [cytosol]
   Genes: DIDIGFBI_02193

91. ornithine transport via ABC system (periplasm) (ORNabcpp), EC 3.6.3.21
   ATP(4-) [cytosol] + water [cytosol] + L-ornithinium(1+) [periplasm] => ADP(3-) [cytosol] + hydron [cytosol] + L-ornithinium(1+) [cytosol] + hydrogenphosphate [cytosol]
   Genes: DIDIGFBI_03916 and DIDIGFBI_03917 and DIDIGFBI_03915 and DIDIGFBI_03919

92. arginine/ornithine antiporter (periplasm) (ARGORNt7pp)
   L-argininium(1+) [periplasm] + L-ornithinium(1+) [cytosol] <=> L-argininium(1+) [cytosol] + L-ornithinium(1+) [periplasm]
   Genes: DIDIGFBI_03202

93. Arginine/agmatine antiport (periplasm) (ARGAGMt7pp)
   agmatinium(2+) [cytosol] + L-argininium(1+) [periplasm] <=> agmatinium(2+) [periplasm] + L-argininium(1+) [cytosol]
   Genes: DIDIGFBI_01214

94. L-arginine transport out via proton antiport (cytoplasm to periplasm) (ARGt3pp)
   L-argininium(1+) [cytosol] + hydron [periplasm] => L-argininium(1+) [periplasm] + hydron [cytosol]
   Genes: DIDIGFBI_04823

95. L-arginine transport via ABC system (periplasm) (ARGabcpp), EC 3.6.3.21
   L-argininium(1+) [periplasm] + ATP(4-) [cytosol] + water [cytosol] => ADP(3-) [cytosol] + L-argininium(1+) [cytosol] + hydron [cytosol] + hydrogenphosphate [cytosol]
   Genes: (DIDIGFBI_03917 and DIDIGFBI_03915 and DIDIGFBI_03919 and DIDIGFBI_03916) or (DIDIGFBI_02365 and DIDIGFBI_02361 and DIDIGFBI_02364 and DIDIGFBI_02363 and DIDIGFBI_02362)

96. Lipoate transport via proton symport (periplasm) (LIPOt2pp)
   hydron [periplasm] + (R)-lipoic acid [periplasm] => hydron [cytosol] + (R)-lipoic acid [cytosol]

97. shikimate transport in via proton symport (periplasm) (SKMt2pp)
   hydron [periplasm] + shikimate [periplasm] => hydron [cytosol] + shikimate [cytosol]
   Genes: DIDIGFBI_03579

98. melibiose transport in via symport (periplasm) (MELIBt2pp)
   hydron [periplasm] + melibiose [periplasm] => hydron [cytosol] + melibiose [cytosol]
   Genes: DIDIGFBI_01219 or DIDIGFBI_01887

99. melibiose transport in via antiport (periplasm) (MELIBt3ipp)
   hydron [periplasm] + melibiose [cytosol] => hydron [cytosol] + melibiose [periplasm]
   Genes: DIDIGFBI_03093

100. L-rhamnose transport via proton symport (periplasm) (RMNtpp)
   hydron [periplasm] + L-rhamnopyranose [periplasm] => hydron [cytosol] + L-rhamnopyranose [cytosol]
   Genes: DIDIGFBI_00985

101. inosine transport in via proton symport (periplasm) (INSt2pp)
   hydron [periplasm] + inosine [periplasm] => hydron [cytosol] + inosine [cytosol]
   Genes: DIDIGFBI_04868 or DIDIGFBI_03988

102. inosine transport out via proton antiport (perisplasm) (INSt3pp)
   hydron [periplasm] + inosine [cytosol] => hydron [cytosol] + inosine [periplasm]
   Genes: DIDIGFBI_00739

103. L-Lyxose transport via proton symport (periplasm) (LYXt2pp)
   hydron [periplasm] + L-lyxopyranose [periplasm] => hydron [cytosol] + L-lyxopyranose [cytosol]
   Genes: DIDIGFBI_00985

104. Lactose transport via proton aniport (periplasm) (LCTSt3ipp)
   hydron [periplasm] + lactose [cytosol] => hydron [cytosol] + lactose [periplasm]
   Genes: DIDIGFBI_03093 or DIDIGFBI_03783 or DIDIGFBI_01626

105. Lactose transport via proton symport (periplasm) (LCTStpp)
   hydron [periplasm] + lactose [periplasm] => hydron [cytosol] + lactose [cytosol]
   Genes: DIDIGFBI_01887

106. D-glucose transport in via proton symport (periplasm) (GLCt2pp)
   D-glucopyranose [periplasm] + hydron [periplasm] => D-glucopyranose [cytosol] + hydron [cytosol]
   Genes: DIDIGFBI_04847

107. xanthine transport in via proton symport (periplasm) (XANt2pp)
   hydron [periplasm] + 7H-xanthine [periplasm] => hydron [cytosol] + 7H-xanthine [cytosol]
   Genes: DIDIGFBI_04783 or DIDIGFBI_00681 or DIDIGFBI_04788

108. xanthine reversible transport (periplasm) (XANtpp)
   7H-xanthine [periplasm] <=> 7H-xanthine [cytosol]

109. guanine transport in via proton symport (periplasm) (GUAt2pp)
   guanine [periplasm] + hydron [periplasm] => guanine [cytosol] + hydron [cytosol]
   Genes: DIDIGFBI_00681

110. Guanine transport via diffusion (periplasm) (GUAtpp)
   guanine [periplasm] <=> guanine [cytosol]
   Genes: DIDIGFBI_04785 or DIDIGFBI_01160

111. formate transport via proton symport (uptake only, periplasm) (FORt2pp)
   formate [periplasm] + hydron [periplasm] => formate [cytosol] + hydron [cytosol]
   Genes: DIDIGFBI_02437 or DIDIGFBI_04083

112. formate transport via diffusion (cytoplasm to periplasm) (FORtppi)
   formate [cytosol] => formate [periplasm]
   Genes: DIDIGFBI_02437 or DIDIGFBI_04083

113. manganese (Mn+2) transport in via proton symport (periplasm) (MNt2pp)
   hydron [periplasm] + manganese(2+) [periplasm] => hydron [cytosol] + manganese(2+) [cytosol]
   Genes: DIDIGFBI_03987

114. L-homoserineserine efflux via proton symport (HOMt2pp)
   hydron [periplasm] + L-homoserine [cytosol] => hydron [cytosol] + L-homoserine [periplasm]
   Genes: DIDIGFBI_02314 or DIDIGFBI_00899

115. uracil transport in via proton symport (periplasm) (URAt2pp)
   hydron [periplasm] + uracil [periplasm] => hydron [cytosol] + uracil [cytosol]
   Genes: DIDIGFBI_04088 or DIDIGFBI_02538

116. uracil export via facillitated diffusion (periplasm) (URAtpp)
   uracil [cytosol] => uracil [periplasm]

117. guanosine transport in via proton symport (periplasm) (GSNt2pp)
   guanosine [periplasm] + hydron [periplasm] => guanosine [cytosol] + hydron [cytosol]
   Genes: DIDIGFBI_04868

118. guanosine transport out via proton antiport (periplasm) (GSNt3pp)
   guanosine [cytosol] + hydron [periplasm] => guanosine [periplasm] + hydron [cytosol]
   Genes: DIDIGFBI_00739

119. Glycine betaine transport via proton symport (periplasm) (GLYBt2pp)
   glycine betaine [periplasm] + hydron [periplasm] => glycine betaine [cytosol] + hydron [cytosol]
   Genes: DIDIGFBI_03400 or DIDIGFBI_01209

120. Glycine betaine transport via proton antiport (periplasm) (GLYBt3pp)
   glycine betaine [cytosol] + hydron [periplasm] => glycine betaine [periplasm] + hydron [cytosol]
   Genes: GAP

121. Glycine betaine transport via ABC system (periplasm) (GLYBabcpp)
   ATP(4-) [cytosol] + glycine betaine [periplasm] + water [cytosol] => ADP(3-) [cytosol] + glycine betaine [cytosol] + hydron [cytosol] + hydrogenphosphate [cytosol]
   Genes: (DIDIGFBI_03745 and DIDIGFBI_03743 and DIDIGFBI_03744 and DIDIGFBI_03742) or (DIDIGFBI_04494 and DIDIGFBI_04496 and DIDIGFBI_04495)

122. D-galactonate transport via proton symport (periplasm) (GALCTNt2pp)
   D-galactonate [periplasm] + hydron [periplasm] => D-galactonate [cytosol] + hydron [cytosol]
   Genes: DIDIGFBI_00767

123. D-serine transport in via proton symport (periplasm) (DSERt2pp)
   hydron [periplasm] + D-serine [periplasm] => hydron [cytosol] + D-serine [cytosol]
   Genes: DIDIGFBI_01315

124. L-threonine efflux transport via proton antiport (periplasm) (THRt2pp)
   hydron [periplasm] + L-threonine zwitterion [cytosol] => hydron [cytosol] + L-threonine zwitterion [periplasm]
   Genes: DIDIGFBI_02314 or DIDIGFBI_00898

125. L-threonine transport via ABC system (periplasm) (THRabcpp)
   ATP(4-) [cytosol] + water [cytosol] + L-threonine zwitterion [periplasm] => ADP(3-) [cytosol] + hydron [cytosol] + hydrogenphosphate [cytosol] + L-threonine zwitterion [cytosol]
   Genes: DIDIGFBI_00442 and DIDIGFBI_00441 and DIDIGFBI_00448 and DIDIGFBI_00443 and DIDIGFBI_00440

126. L-threonine  via sodium symport (periplasm) (THRt4pp)
   sodium(1+) [periplasm] + L-threonine zwitterion [periplasm] => sodium(1+) [cytosol] + L-threonine zwitterion [cytosol]
   Genes: DIDIGFBI_00083

127. L-threonine reversible transport via proton symport (periplasm) (THRt2rpp)
   hydron [periplasm] + L-threonine zwitterion [periplasm] => hydron [cytosol] + L-threonine zwitterion [cytosol]
   Genes: DIDIGFBI_00113

128. Orotate transport via proton symport (2 H) (periplasm) (OROTt2_2pp)
   2 hydron [periplasm] + orotate [periplasm] => 2 hydron [cytosol] + orotate [cytosol]
   Genes: DIDIGFBI_00515

129. D-Malate transport via proton symport (2 H) (periplasm) (MALDt2_2pp)
   2 hydron [periplasm] + (R)-malate(2-) [periplasm] => 2 hydron [cytosol] + (R)-malate(2-) [cytosol]
   Genes: DIDIGFBI_00515

130. choline transport via proton symport (periplasm) (CHLt2pp)
   choline [periplasm] + hydron [periplasm] => choline [cytosol] + hydron [cytosol]
   Genes: DIDIGFBI_01860 or DIDIGFBI_03400

131. choline transport via proton antiport (periplasm) (CHLt3pp)
   choline [cytosol] + hydron [periplasm] => choline [periplasm] + hydron [cytosol]
   Genes: GAP

132. choline transport via ABC system (periplasm) (CHLabcpp)
   ATP(4-) [cytosol] + choline [periplasm] + water [cytosol] => ADP(3-) [cytosol] + choline [cytosol] + hydron [cytosol] + hydrogenphosphate [cytosol]
   Genes: DIDIGFBI_03743 and DIDIGFBI_03742 and DIDIGFBI_03745 and DIDIGFBI_03744

133. Fructoselysine transport via proton symport (periplasm) (FRULYSt2pp)
   fructosyllysine(1+) [periplasm] + hydron [periplasm] => fructosyllysine(1+) [cytosol] + hydron [cytosol]
   Genes: DIDIGFBI_00361

134. L-phenylalanine transport out (periplasm) (PHEtipp)
   L-phenylalanine zwitterion [cytosol] => L-phenylalanine zwitterion [periplasm]
   Genes: DIDIGFBI_03035

135. L-tyrosine transport out (periplasm) (TYRtipp)
   L-tyrosine [cytosol] => L-tyrosine [periplasm]
   Genes: DIDIGFBI_03035

136. L-tryptophan transport out (periplasm) (TRPtipp)
   L-tryptophan zwitterion [cytosol] => L-tryptophan zwitterion [periplasm]
   Genes: DIDIGFBI_03035

137. taurine transport via ABC system (periplasm) (TAURabcpp), EC 3.6.3.36
   ATP(4-) [cytosol] + water [cytosol] + taurine [periplasm] => ADP(3-) [cytosol] + hydron [cytosol] + hydrogenphosphate [cytosol] + taurine [cytosol]
   Genes: DIDIGFBI_01905 and DIDIGFBI_01907 and DIDIGFBI_01906

138. NMN transport via NMN glycohydrolase (periplasm) (NMNt7pp), EC 3.2.2.14
   water [cytosol] + NMN(-) [periplasm] => hydron [cytosol] + nicotinamide [cytosol] + D-ribofuranose 5-phosphate(2-) [cytosol]

139. thiamine transport via ABC system (periplasm) (THMabcpp)
   ATP(4-) [cytosol] + water [cytosol] + thiamine(1+) [periplasm] => ADP(3-) [cytosol] + hydron [cytosol] + hydrogenphosphate [cytosol] + thiamine(1+) [cytosol]
   Genes: DIDIGFBI_01621 and DIDIGFBI_01623 and DIDIGFBI_01622

140. trehalose transport via PEP:Pyr PTS (periplasm) (TREptspp), EC 2.7.1.69
   phosphonatoenolpyruvate [cytosol] + alpha,alpha-trehalose [periplasm] => pyruvate [cytosol] + alpha,alpha-trehalose 6-phosphate(2-) [cytosol]
   Genes: DIDIGFBI_04009 and DIDIGFBI_01346 and DIDIGFBI_04008 and DIDIGFBI_04007

141. D-xylose transport via ABC system (periplasm) (XYLabcpp)
   ATP(4-) [cytosol] + water [cytosol] + D-xylopyranose [periplasm] => ADP(3-) [cytosol] + hydron [cytosol] + hydrogenphosphate [cytosol] + D-xylopyranose [cytosol]
   Genes: DIDIGFBI_00562 and DIDIGFBI_00560 and DIDIGFBI_00561

142. Cob(1)alamin transport via ABC system (periplasm) (CBL1abcpp), EC 3.6.3.33
   ATP(4-) [cytosol] + cob(I)alamin(1-) [periplasm] + water [cytosol] => ADP(3-) [cytosol] + cob(I)alamin(1-) [cytosol] + hydron [cytosol] + hydrogenphosphate [cytosol]
   Genes: DIDIGFBI_03308 and DIDIGFBI_01710 and DIDIGFBI_03310

143. N-Acetyl-D-glucosamine transport via PEP:Pyr PTS  (periplasm) (ACGAptspp)
   N-acetyl-D-glucosamine [periplasm] + phosphonatoenolpyruvate [cytosol] => N-acetyl-D-glucosamine 6-phosphate(2-) [cytosol] + pyruvate [cytosol]
   Genes: (DIDIGFBI_04008 and DIDIGFBI_04009 and DIDIGFBI_04007 and DIDIGFBI_02630) or (DIDIGFBI_04007 and DIDIGFBI_04008 and DIDIGFBI_02183)

144. N-acetyl-D-mannosamine transport via PTS  (periplasm) (ACMANAptspp)
   N-acetyl-D-mannosamine [periplasm] + phosphonatoenolpyruvate [cytosol] => N-acetyl-D-mannopyranosamine 6-phosphate(2-) [cytosol] + pyruvate [cytosol]
   Genes: DIDIGFBI_04007 and DIDIGFBI_03418 and DIDIGFBI_04008 and DIDIGFBI_03417 and DIDIGFBI_03419

145. M-diaminopimelic acid ABC transport (periplasm) (DAPabcpp)
   meso-2,6-diaminopimelic acid dizwitterion [periplasm] + ATP(4-) [cytosol] + water [cytosol] => meso-2,6-diaminopimelic acid dizwitterion [cytosol] + ADP(3-) [cytosol] + hydron [cytosol] + hydrogenphosphate [cytosol]

146. Na+/Acetate symport (periplasm) (ACt4pp)
   acetate [periplasm] + sodium(1+) [periplasm] => acetate [cytosol] + sodium(1+) [cytosol]
   Genes: DIDIGFBI_01163

147. Dihydroxyacetone transport via facilitated diffusion (periplasm) (DHAtpp)
   dihydroxyacetone [periplasm] <=> dihydroxyacetone [cytosol]

148. D-allose transport via ABC system (periplasm) (ALLabcpp)
   aldehydo-D-allose [periplasm] + ATP(4-) [cytosol] + water [cytosol] => ADP(3-) [cytosol] + aldehydo-D-allose [cytosol] + hydron [cytosol] + hydrogenphosphate [cytosol]
   Genes: DIDIGFBI_01185 and DIDIGFBI_01186 and DIDIGFBI_01184

149. L-aspartate transport via ABC system (periplasm) (ASPabcpp), EC 3.6.3.21
   L-aspartate(1-) [periplasm] + ATP(4-) [cytosol] + water [cytosol] => ADP(3-) [cytosol] + L-aspartate(1-) [cytosol] + hydron [cytosol] + hydrogenphosphate [cytosol]
   Genes: DIDIGFBI_02163 and DIDIGFBI_02161 and DIDIGFBI_02164 and DIDIGFBI_02162

150. Hypoxanthine transport (periplasm) (HYXNtpp)
   hypoxanthine [periplasm] <=> hypoxanthine [cytosol]
   Genes: DIDIGFBI_01160 or DIDIGFBI_04785

151. Nicotinic acid uptake (periplasm) (NACtpp)
   nicotinate [periplasm] => nicotinate [cytosol]

152. Carnitine/butyrobetaine antiporter (periplasm) (CRNt7pp)
   (R)-carnitine [periplasm] + 4-(trimethylammonio)butanoate [cytosol] => (R)-carnitine [cytosol] + 4-(trimethylammonio)butanoate [periplasm]
   Genes: DIDIGFBI_01597

153. D-fructose transport via PEP:Pyr PTS (periplasm) (FRUptspp)
   beta-D-fructofuranose [periplasm] + phosphonatoenolpyruvate [cytosol] => beta-D-fructofuranose 1-phosphate(2-) [cytosol] + pyruvate [cytosol]
   Genes: DIDIGFBI_04007 and DIDIGFBI_03780 and DIDIGFBI_03782 and DIDIGFBI_04008

154. D-sorbitol transport via PEP:Pyr PTS (periplasm) (SBTptspp)
   phosphonatoenolpyruvate [cytosol] + D-glucitol [periplasm] => pyruvate [cytosol] + D-glucitol 6-phosphate(2-) [cytosol]
   Genes: DIDIGFBI_04008 and DIDIGFBI_04521 and DIDIGFBI_04520 and DIDIGFBI_04519 and DIDIGFBI_04007

155. butanesulfonate transport via ABC system (periplasm) (BUTSO3abcpp)
   ATP(4-) [cytosol] + butane-1-sulfonate [periplasm] + water [cytosol] => ADP(3-) [cytosol] + butane-1-sulfonate [cytosol] + hydron [cytosol] + hydrogenphosphate [cytosol]
   Genes: (DIDIGFBI_02467 and DIDIGFBI_02466 and DIDIGFBI_02469) or (DIDIGFBI_01906 and DIDIGFBI_01905 and DIDIGFBI_01907)

156. ethanesulfonate transport via ABC system (periplasm) (ETHSO3abcpp)
   ATP(4-) [cytosol] + ethanesulfonate [periplasm] + water [cytosol] => ADP(3-) [cytosol] + ethanesulfonate [cytosol] + hydron [cytosol] + hydrogenphosphate [cytosol]
   Genes: DIDIGFBI_02467 and DIDIGFBI_02466 and DIDIGFBI_02469

157. sulfoacetate transport via ABC system (periplasm) (SULFACabcpp)
   ATP(4-) [cytosol] + water [cytosol] + sulfonatoacetate [periplasm] => ADP(3-) [cytosol] + hydron [cytosol] + hydrogenphosphate [cytosol] + sulfonatoacetate [cytosol]
   Genes: DIDIGFBI_02467 and DIDIGFBI_02466 and DIDIGFBI_02469

158. protoheme transport via ABC system (periplasm) (PHEMEabcpp), EC 3.6.3.41
   ATP(4-) [cytosol] + water [cytosol] + ferroheme b(2-) [cytosol] => ADP(3-) [cytosol] + hydron [cytosol] + ferroheme b(2-) [periplasm] + hydrogenphosphate [cytosol]
   Genes: DIDIGFBI_03810 and DIDIGFBI_03811 and DIDIGFBI_03809 and DIDIGFBI_03812 and DIDIGFBI_03813

159. L-methionine S-oxide transport via ABC system (periplasm) (METSOX1abcpp)
   ATP(4-) [cytosol] + water [cytosol] + L-methionine (S)-S-oxide [periplasm] => ADP(3-) [cytosol] + hydron [cytosol] + L-methionine (S)-S-oxide [cytosol] + hydrogenphosphate [cytosol]